Lactobacillus pontis DSM 8475 (Tjmoutinho/Lactobacillus): Arginine and proline metabolism
Organism: Limosilactobacillus pontis DSM 8475
16 reactions and 10 genes.
The model file names no subsystems; reactions are grouped by the subsystem or pathway that their identifiers have in BiGG, VMH, KEGG or MetaCyc, so a group may be only a fragment of its pathway.

1. ATP:L-glutamate 5-phosphotransferase, EC 2.7.2.11
   ATP + L-Glutamate ⇌ ADP + L-Glutamyl 5-phosphate  (cytosol)
   Genes: 1423794_._3_._peg_._270

2. L-glutamate-5-semialdehyde:NADP+ 5-oxidoreductase (phosphorylating), EC 1.2.1.41
   NADPH + H+ + L-Glutamyl 5-phosphate → NADP + Phosphate + L-Glutamate5-semialdehyde  (cytosol)
   Genes: 1423794_._3_._peg_._271

3. L-glutamate 5-semialdehyde dehydratase (spontaneous)
   L-Glutamate5-semialdehyde → H2O + H+ + 1-Pyrroline-5-carboxylate  (cytosol)

4. L-Proline:NADP+ 5-oxidoreductase, EC 1.5.1.2
   NADP + L-Proline ⇌ NADPH + 2 H+ + 1-Pyrroline-5-carboxylate  (cytosol)
   Genes: 1423794_._3_._peg_._272

5. L-Proline:NAD+ 5-oxidoreductase, EC 1.5.1.2
   NAD + L-Proline ⇌ NADH + 2 H+ + 1-Pyrroline-5-carboxylate  (cytosol)
   Genes: 1423794_._3_._peg_._272

6. L-Ornithine:2-oxo-acid aminotransferase, EC 2.6.1.13
   L-Glutamate + L-Glutamate5-semialdehyde → 2-Oxoglutarate + Ornithine  (cytosol)

7. L-ornithine carboxy-lyase (putrescine-forming), EC 4.1.1.17
   Ornithine + H+ → CO2 + Putrescine  (cytosol)
   Genes: 1423794_._3_._peg_._765

8. L-Arginine:4-aminobutanoate amidinotransferase, EC 2.1.4.1
   L-Arginine + GABA ⇌ Ornithine + 4-Guanidinobutanoate  (cytosol)
   Genes: 1423794_._3_._peg_._1062

9. Carbamoyl-phosphate:L-ornithine carbamoyltransferase, EC 2.1.3.3
   Ornithine + Carbamoylphosphate → Phosphate + H+ + Citrulline  (cytosol)
   Genes: 1423794_._3_._peg_._162

10. 4-Guanidinobutanoate amidinohydrolase, EC 3.5.3.7
   H2O + 4-Guanidinobutanoate ⇌ Urea + GABA  (cytosol)
   Genes: 1423794_._3_._peg_._1367

11. gamma-glutamyl-gamma aminobutyric acid dehydrogenase, EC 1.2.1.-
   H2O + NADP + gamma-glutamyl-gamma-butyraldehyde → NADPH + 2 H+ + gamma-Glutamyl-GABA  (cytosol)
   Genes: 1423794_._3_._peg_._770

12. L-Arginine iminohydrolase, EC 3.5.3.6
   H2O + L-Arginine → NH3 + Citrulline  (cytosol)
   Genes: 1423794_._3_._peg_._151 or 1423794_._3_._peg_._151

13. carbamoyl-phosphate:N2-acetyl-L-ornithine carbamoyltransferase, EC 2.1.3.9
   Carbamoylphosphate + N-Acetylornithine → Phosphate + H+ + N-Acetyl-L-citrulline  (cytosol)
   Genes: 1423794_._3_._peg_._1064

14. 4-aminobutanal:NAD+ 1-oxidoreductase, EC 1.2.1.-, 1.2.1.19, 1.2.1.3
   H2O + NAD + 4-Aminobutanal → NADH + 2 H+ + GABA  (cytosol)
   Genes: 1423794_._3_._peg_._770

15. rxn05126, EC 1.2.1.-
   H2O + NAD + gamma-glutamyl-gamma-butyraldehyde → NADH + 2 H+ + gamma-Glutamyl-GABA  (cytosol)
   Genes: 1423794_._3_._peg_._770

16. N2-succinyl-L-arginine iminohydrolase (decarboxylating), EC 2.6.1.69, 3.5.3.23
   2 H2O + 2 H+ + N2-Succinyl-L-arginine → CO2 + 2 NH3 + N2-Succinyl-L-ornithine  (cytosol)
   Genes: 1423794_._3_._peg_._151